Histidine metabolism in Bacteroides pyogenes DSM20611
Subsystem of AGORA 1.03 Bacteroides pyogenes DSM20611, a genome-scale metabolic model of Bacteroides pyogenes DSM20611. It holds 15 reactions and 14 genes.

1. ATP phosphoribosyltransferase, EC 2.4.2.17
   ATP + 5-Phospho-alpha-D-ribose 1-diphosphate -> Diphosphate + 1-(5-Phosphoribosyl)-ATP  (cytosol)
   Genes: g.207059.CDS.452

2. phosphoribosyl-ATP pyrophosphatase, EC 3.6.1.31
   Water + 1-(5-Phosphoribosyl)-ATP -> proton + Diphosphate + 1-(5-Phosphoribosyl)-AMP  (cytosol)
   Genes: g.207059.CDS.2644 and g.207059.CDS.2644

3. phosphoribosyl-AMP cyclohydrolase, EC 3.5.4.19
   Water + 1-(5-Phosphoribosyl)-AMP -> 1-(5-Phosphoribosyl)-5-[(5-phosphoribosylamino)methylideneamino]imidazole-4-carboxamide  (cytosol)
   Genes: g.207059.CDS.2644 and g.207059.CDS.2644

4. 1-(5-phosphoribosyl)-5-[(5-phosphoribosylamino)methylideneamino)imidazole-4-carboxamide isomerase, EC 5.3.1.16
   1-(5-Phosphoribosyl)-5-[(5-phosphoribosylamino)methylideneamino]imidazole-4-carboxamide <-> 5-[(5-phospho-1-deoxyribulos-1-ylamino)methylideneamino]-1-(5-phosphoribosyl)imidazole-4-carboxamide  (cytosol)
   Genes: g.207059.CDS.2602

5. Imidazole-glycerol-3-phosphate synthase, EC 2.4.2.-, 4.1.3.-, 4.3.2.
   L-glutamine + 5-[(5-phospho-1-deoxyribulos-1-ylamino)methylideneamino]-1-(5-phosphoribosyl)imidazole-4-carboxamide -> 5-Amino-1-(5-Phospho-D-ribosyl)imidazole-4-carboxamide + D-erythro-1-(Imidazol-4-yl)glycerol 3-phosphate + L-glutamate(1-) + proton  (cytosol)
   Genes: g.207059.CDS.2374 and g.207059.CDS.2718

6. imidazoleglycerol-phosphate dehydratase, EC 4.2.1.19
   D-erythro-1-(Imidazol-4-yl)glycerol 3-phosphate -> Water + 3-(Imidazol-4-yl)-2-oxopropyl phosphate  (cytosol)
   Genes: g.207059.CDS.428

7. Histidinol-phosphate aminotransferase (EC 2.6.1.9)
   2-Oxoglutarate + L-Histidinol phosphate <-> L-glutamate(1-) + 3-(Imidazol-4-yl)-2-oxopropyl phosphate  (cytosol)
   Genes: unknown gene and g.207059.CDS.323

8. histidinol-phosphatase, EC 3.1.3.15
   Water + L-Histidinol phosphate -> L-Histidinol + hydrogenphosphate  (cytosol)
   Genes: g.207059.CDS.428 or g.207059.CDS.804

9. histidinol dehydrogenase, EC 1.1.1.23
   Water + L-Histidinol + 2 Nicotinamide adenine dinucleotide -> 3 proton + L-histidine + 2 Nicotinamide adenine dinucleotide - reduced  (cytosol)
   Genes: g.207059.CDS.353

10. Histidase
   L-histidine -> Ammonium + Urocanate  (cytosol)
   Genes: g.207059.CDS.2048

11. Urocanase, EC 4.2.1.49
   Water + Urocanate -> 4-Imidazolone-5-propanoate  (cytosol)
   Genes: g.207059.CDS.1949 or g.207059.CDS.2531

12. Imidazolonepropionase, EC 3.5.2, 3.5.2.7
   4-Imidazolone-5-propanoate + Water -> N-Formimidoyl-L-glutamate + proton  (cytosol)
   Genes: g.207059.CDS.2139

13. formimidoylglutamase, EC 3.5.3.8
   N-Formimidoyl-L-glutamate + Water + proton -> Formamide + L-glutamate(1-)  (cytosol)
   Genes: g.207059.CDS.2378

14. L-histidinol:NAD+ oxidoreductase
   L-Histidinol + Nicotinamide adenine dinucleotide <-> proton + L-Histidinal + Nicotinamide adenine dinucleotide - reduced  (cytosol)
   Genes: g.207059.CDS.353 or g.207059.CDS.353

15. L-histidinal:NAD+ oxidoreductase
   Water + L-Histidinal + Nicotinamide adenine dinucleotide -> 2 proton + L-histidine + Nicotinamide adenine dinucleotide - reduced  (cytosol)
   Genes: g.207059.CDS.353 or g.207059.CDS.353